A KEGG organism pathway
Organism: Aggregatibacter actinomycetemcomitans HK1651 (Prokaryotes > Bacteria > other Gammaproteobacteria > Aggregatibacter)
The steps and any description are KEGG's general ones. This genome's genes are matched to them by orthology.

[Genes]
CF65_00832: D-alanine--D-alanine ligase, putative [K01921; EC 6.3.2.4]
CF65_01623: alanine racemase, putative [K01775; EC 5.1.1.1]
CF65_00840: UDP-N-acetylmuramoylalanyl-D-glutamyl-2,6-diaminopimelate--D-alanyl-D-alanyl ligase, putative' [K01929; EC 6.3.2.10]
CF65_00839: phospho-N-acetylmuramoyl-pentapeptide-transferase, putative' [K01000; EC 2.7.8.13]
CF65_00835: UDP-N-acetylglucosamine--N-acetylmuramyl-(pentapeptide) pyrophosphoryl-undecaprenolN-acetylglucosamine transferase, putative' [K02563; EC 2.4.1.227]

This pathway is Vancomycin resistance - Aggregatibacter actinomycetemcomitans HK1651.
KEGG pathway aah01502
Class: Human Diseases > Drug resistance: antimicrobial
